pcSecPichia_NG (edkerk/pcSecYeastSpecies): Reactions with no subsystem (part 57 of 116)
Organism: Komagataella phaffii GS115
18053 reactions and 849 genes.

11470. PAS_chr1-4_0697 Misfolding
   PAS_chr1-4_0697_misfolding => PAS_chr1-4_0697_subunit  (cytoplasm)

11471. r_PAS_chr1-4_0697_subunit_degradation
   265 H2O + 265 ATP + PAS_chr1-4_0697_subunit => 265 H+ + 265 Phosphate + 8 L-Glutamine + 13 L-Glutamate + 265 ADP + 4 L-Methionine + 14 L-Serine + 8 L-Alanine + 11 L-Aspartate + 16 Glycine + 16 L-Asparagine + 10 L-Arginine + 3 L-Tryptophan + 7 L-Phenylalanine + 13 L-Lysine + 4 L-Tyrosine + 10 L-Threonine + L-Cysteine + 24 L-Leucine + 2 L-Histidine + 16 L-Valine + 7 L-Proline + 18 L-Isoleucine  (cytoplasm)

11472. PAS_chr2-1_0011 folding into c
   PAS_chr2-1_0011_peptide => PAS_chr2-1_0011_folding  (cytoplasm)

11473. PAS_chr2-1_0011 Misfolding
   PAS_chr2-1_0011_folding => PAS_chr2-1_0011_misfolding  (cytoplasm)

11474. PAS_chr2-1_0011 Misfolding
   PAS_chr2-1_0011_misfolding => PAS_chr2-1_0011_subunit  (cytoplasm)

11475. r_PAS_chr2-1_0011_subunit_degradation
   865 H2O + 865 ATP + PAS_chr2-1_0011_subunit => 865 H+ + 865 Phosphate + 22 L-Glutamine + 47 L-Glutamate + 865 ADP + 8 L-Methionine + 62 L-Serine + 29 L-Alanine + 45 L-Aspartate + 44 Glycine + 30 L-Asparagine + 26 L-Arginine + 5 L-Tryptophan + 28 L-Phenylalanine + 56 L-Lysine + 17 L-Tyrosine + 33 L-Threonine + 8 L-Cysteine + 80 L-Leucine + 18 L-Histidine + 37 L-Valine + 23 L-Proline + 49 L-Isoleucine  (cytoplasm)

11476. PAS_chr2-1_0014 folding into c
   PAS_chr2-1_0014_peptide => PAS_chr2-1_0014_folding  (cytoplasm)

11477. PAS_chr2-1_0014 Misfolding
   PAS_chr2-1_0014_folding => PAS_chr2-1_0014_misfolding  (cytoplasm)

11478. PAS_chr2-1_0014 Misfolding
   PAS_chr2-1_0014_misfolding => PAS_chr2-1_0014_subunit  (cytoplasm)

11479. r_PAS_chr2-1_0014_subunit_degradation
   542 H2O + 542 ATP + PAS_chr2-1_0014_subunit => 542 H+ + 542 Phosphate + 16 L-Glutamine + 31 L-Glutamate + 542 ADP + 2 L-Methionine + 29 L-Serine + 28 L-Alanine + 30 L-Aspartate + 31 Glycine + 12 L-Asparagine + 24 L-Arginine + 7 L-Tryptophan + 28 L-Phenylalanine + 30 L-Lysine + 9 L-Tyrosine + 18 L-Threonine + L-Cysteine + 34 L-Leucine + 13 L-Histidine + 23 L-Valine + 29 L-Proline + 23 L-Isoleucine  (cytoplasm)

11480. PAS_chr2-1_0016 folding into c
   PAS_chr2-1_0016_peptide => PAS_chr2-1_0016_folding  (cytoplasm)

11481. PAS_chr2-1_0016 Misfolding
   PAS_chr2-1_0016_folding => PAS_chr2-1_0016_misfolding  (cytoplasm)

11482. PAS_chr2-1_0016 Misfolding
   PAS_chr2-1_0016_misfolding => PAS_chr2-1_0016_subunit  (cytoplasm)

11483. r_PAS_chr2-1_0016_subunit_degradation
   296 H2O + 296 ATP + PAS_chr2-1_0016_subunit => 296 H+ + 296 Phosphate + 6 L-Glutamine + 14 L-Glutamate + 296 ADP + 3 L-Methionine + 16 L-Serine + 16 L-Alanine + 14 L-Aspartate + 19 Glycine + 13 L-Asparagine + 3 L-Arginine + 5 L-Tryptophan + 11 L-Phenylalanine + 16 L-Lysine + 6 L-Tyrosine + 13 L-Threonine + 3 L-Cysteine + 21 L-Leucine + 6 L-Histidine + 18 L-Valine + 14 L-Proline + 12 L-Isoleucine  (cytoplasm)

11484. PAS_chr2-1_0037 folding into c
   PAS_chr2-1_0037_peptide => PAS_chr2-1_0037_folding  (cytoplasm)

11485. PAS_chr2-1_0037 Misfolding
   PAS_chr2-1_0037_folding => PAS_chr2-1_0037_misfolding  (cytoplasm)

11486. PAS_chr2-1_0037 Misfolding
   PAS_chr2-1_0037_misfolding => PAS_chr2-1_0037_subunit  (cytoplasm)

11487. r_PAS_chr2-1_0037_subunit_degradation
   397 H2O + 397 ATP + PAS_chr2-1_0037_subunit => 397 H+ + 397 Phosphate + 12 L-Glutamine + 25 L-Glutamate + 397 ADP + 7 L-Methionine + 11 L-Serine + 19 L-Alanine + 14 L-Aspartate + 36 Glycine + 8 L-Asparagine + 14 L-Arginine + 5 L-Tryptophan + 13 L-Phenylalanine + 22 L-Lysine + 12 L-Tyrosine + 21 L-Threonine + 4 L-Cysteine + 28 L-Leucine + 3 L-Histidine + 24 L-Valine + 13 L-Proline + 16 L-Isoleucine  (cytoplasm)

11488. PAS_chr2-1_0047 folding into c
   PAS_chr2-1_0047_peptide => PAS_chr2-1_0047_folding  (cytoplasm)

11489. PAS_chr2-1_0047 Misfolding
   PAS_chr2-1_0047_folding => PAS_chr2-1_0047_misfolding  (cytoplasm)

11490. PAS_chr2-1_0047 Misfolding
   PAS_chr2-1_0047_misfolding => PAS_chr2-1_0047_subunit  (cytoplasm)

11491. r_PAS_chr2-1_0047_subunit_degradation
   195 H2O + 195 ATP + PAS_chr2-1_0047_subunit => 195 H+ + 195 Phosphate + 3 L-Glutamine + 16 L-Glutamate + 195 ADP + 6 L-Methionine + 10 L-Serine + 11 L-Alanine + 7 L-Aspartate + 17 Glycine + 6 L-Asparagine + 5 L-Arginine + L-Tryptophan + 4 L-Phenylalanine + 12 L-Lysine + 4 L-Tyrosine + 7 L-Threonine + 5 L-Cysteine + 13 L-Leucine + 3 L-Histidine + 9 L-Valine + 4 L-Proline + 8 L-Isoleucine  (cytoplasm)

11492. PAS_chr2-1_0049_Post_translation_PSTA_sec_RAC_complex
   PAS_chr2-1_0049_peptide => PAS_chr2-1_0049_translocate_1  (cytoplasm)

11493. PAS_chr2-1_0049_Post_translation_PSTA_sec_Ssa1_Ydj1_Snl1_complex
   H2O + ATP + PAS_chr2-1_0049_translocate_1 => H+ + Phosphate + ADP + PAS_chr2-1_0049_translocate_2  (cytoplasm)

11494. PAS_chr2-1_0049_Post_translation_PSTA_sec_SEC61SEC63C_complex
   PAS_chr2-1_0049_translocate_2 => PAS_chr2-1_0049_translocate_3  (cytoplasm)

11495. PAS_chr2-1_0055_Post_translation_PSTA_sec_RAC_complex
   PAS_chr2-1_0055_peptide => PAS_chr2-1_0055_translocate_1  (cytoplasm)

11496. PAS_chr2-1_0055_Post_translation_PSTA_sec_Ssa1_Ydj1_Snl1_complex
   H2O + ATP + PAS_chr2-1_0055_translocate_1 => H+ + Phosphate + ADP + PAS_chr2-1_0055_translocate_2  (cytoplasm)

11497. PAS_chr2-1_0055_Post_translation_PSTA_sec_SEC61SEC63C_complex
   PAS_chr2-1_0055_translocate_2 => PAS_chr2-1_0055_translocate_3  (cytoplasm)

11498. PAS_chr2-1_0055_OG_EROG_Pmt2p_Pmt5p_Pmt1p_Pmt6p_Pmt4p_complex ER O-glycosylation
   Dolichyl phosphate D-mannose + PAS_chr2-1_0055 => Dolichyl phosphate + PAS_chr2-1_0055_OG_M1  (endoplasmic reticulum)

11499. PAS chr2-1 0055 OG M1 ERAD misfold sec Kar2p complex
   18 ATP + 18 H2O + PAS_chr2-1_0055_OG_M1 => 18 ADP + 18 Phosphate + 18 H+ + PAS_chr2-1_0055_OG_M1_misf  (endoplasmic reticulum)

11500. PAS chr2-1 0055 OG M1 ERAD2B
   PAS_chr2-1_0055_OG_M1_misf => PAS_chr2-1_0055_OG_M1_misf_G1  (endoplasmic reticulum)

11501. PAS_chr2-1_0055_OG_M1_ER no real function3
   PAS_chr2-1_0055_OG_M1_misf_G1 => PAS_chr2-1_0055_OG_M1_misf_G2  (endoplasmic reticulum)

11502. PAS_chr2-1_0055_OG_M1_ER no real function4
   PAS_chr2-1_0055_OG_M1_misf_G2 => PAS_chr2-1_0055_OG_M1_misf_G3  (endoplasmic reticulum)

11503. PAS chr2-1 0055 OG M1 GPImisfoldII
   PAS_chr2-1_0055_OG_M1_misf_G3 => PAS_chr2-1_0055_OG_M1_misf_G4  (endoplasmic reticulum)

11504. PAS_chr2-1_0055_OG_M1_Survaliancecplx formation of misfoled protein_Yos9p_Hrd3p_Hrd1p_Usa1p_Der1p
   PAS_chr2-1_0055_OG_M1_misf_G4 => PAS_chr2-1_0055_OG_M1_misf_G5  (endoplasmic reticulum)

11505. PAS chr2-1 0055 OG M1 cycle accumulation
   PAS_chr2-1_0055_OG_M1_misf => PAS_chr2-1_0055_OG_M1_misf2  (endoplasmic reticulum)

11506. PAS chr2-1 0055 OG M1 cycle accumulation sec acc kar2p complex
   180 ATP + 180 H2O + PAS_chr2-1_0055_OG_M1_misf2 => 180 ADP + 180 Phosphate + 180 H+ + PAS_chr2-1_0055_OG_M1_misfolding_acc  (endoplasmic reticulum)

11507. PAS_chr2-1_0055_OG_M1_COPII_TransM_ERGL1B_sec_Sec12p_Sar1p_Sec23p_Sec24p_Bet1p_Bos1p_complex Pre budding complex forming for soluble proteins
   H2O + GTP + PAS_chr2-1_0055_OG_M1 => Phosphate + H+ + GDP + PAS_chr2-1_0055_OG_M1_COP_coated  (endoplasmic reticulum)

11508. PAS_chr2-1_0055_OG_M1_COPII_TransM_ERGL1B_sec_Sec12p_Sar1p_Shl23p_Lst1p_Bet1p_Bos1p_complex Pre budding complex forming for soluble proteins
   H2O + GTP + PAS_chr2-1_0055_OG_M1 => Phosphate + H+ + GDP + PAS_chr2-1_0055_OG_M1_COP_coated  (endoplasmic reticulum)

11509. PAS_chr2-1_0057_Post_translation_PSTA_sec_RAC_complex
   PAS_chr2-1_0057_peptide => PAS_chr2-1_0057_translocate_1  (cytoplasm)

11510. PAS_chr2-1_0057_Post_translation_PSTA_sec_Ssa1_Ydj1_Snl1_complex
   H2O + ATP + PAS_chr2-1_0057_translocate_1 => H+ + Phosphate + ADP + PAS_chr2-1_0057_translocate_2  (cytoplasm)

11511. PAS_chr2-1_0057_Post_translation_PSTA_sec_SEC61SEC63C_complex
   PAS_chr2-1_0057_translocate_2 => PAS_chr2-1_0057_translocate_3  (cytoplasm)

11512. PAS_chr2-1_0060 folding into c
   PAS_chr2-1_0060_peptide => PAS_chr2-1_0060_folding  (cytoplasm)

11513. PAS_chr2-1_0060 Misfolding
   PAS_chr2-1_0060_folding => PAS_chr2-1_0060_misfolding  (cytoplasm)

11514. PAS_chr2-1_0060 Misfolding
   PAS_chr2-1_0060_misfolding => PAS_chr2-1_0060_subunit  (cytoplasm)

11515. r_PAS_chr2-1_0060_subunit_degradation
   301 H2O + 301 ATP + PAS_chr2-1_0060_subunit => 301 H+ + 301 Phosphate + 16 L-Glutamine + 18 L-Glutamate + 301 ADP + 7 L-Methionine + 19 L-Serine + 11 L-Alanine + 14 L-Aspartate + 11 Glycine + 12 L-Asparagine + 7 L-Arginine + 2 L-Tryptophan + 17 L-Phenylalanine + 13 L-Lysine + 3 L-Tyrosine + 16 L-Threonine + 2 L-Cysteine + 20 L-Leucine + 6 L-Histidine + 13 L-Valine + 13 L-Proline + 13 L-Isoleucine  (cytoplasm)

11516. PAS_chr2-1_0065_Post_translation_PSTA_sec_RAC_complex
   PAS_chr2-1_0065_peptide => PAS_chr2-1_0065_translocate_1  (cytoplasm)

11517. PAS_chr2-1_0065_Post_translation_PSTA_sec_Ssa1_Ydj1_Snl1_complex
   H2O + ATP + PAS_chr2-1_0065_translocate_1 => H+ + Phosphate + ADP + PAS_chr2-1_0065_translocate_2  (cytoplasm)

11518. PAS_chr2-1_0065_Post_translation_PSTA_sec_SEC61SEC63C_complex
   PAS_chr2-1_0065_translocate_2 => PAS_chr2-1_0065_translocate_3  (cytoplasm)

11519. PAS_chr2-1_0067 folding into c
   PAS_chr2-1_0067_peptide => PAS_chr2-1_0067_folding  (cytoplasm)

11520. PAS_chr2-1_0067 Misfolding
   PAS_chr2-1_0067_folding => PAS_chr2-1_0067_misfolding  (cytoplasm)

11521. PAS_chr2-1_0067 Misfolding
   PAS_chr2-1_0067_misfolding => PAS_chr2-1_0067_subunit  (cytoplasm)

11522. r_PAS_chr2-1_0067_subunit_degradation
   508 H2O + 508 ATP + PAS_chr2-1_0067_subunit => 508 H+ + 508 Phosphate + 18 L-Glutamine + 40 L-Glutamate + 508 ADP + 8 L-Methionine + 34 L-Serine + 22 L-Alanine + 19 L-Aspartate + 28 Glycine + 16 L-Asparagine + 12 L-Arginine + 2 L-Tryptophan + 15 L-Phenylalanine + 36 L-Lysine + 10 L-Tyrosine + 24 L-Threonine + 3 L-Cysteine + 40 L-Leucine + 8 L-Histidine + 24 L-Valine + 15 L-Proline + 18 L-Isoleucine  (cytoplasm)

11523. PAS_chr2-1_0072_Post_translation_PSTA_sec_RAC_complex
   PAS_chr2-1_0072_peptide => PAS_chr2-1_0072_translocate_1  (cytoplasm)

11524. PAS_chr2-1_0072_Post_translation_PSTA_sec_Ssa1_Ydj1_Snl1_complex
   H2O + ATP + PAS_chr2-1_0072_translocate_1 => H+ + Phosphate + ADP + PAS_chr2-1_0072_translocate_2  (cytoplasm)

11525. PAS_chr2-1_0072_Post_translation_PSTA_sec_SEC61SEC63C_complex
   PAS_chr2-1_0072_translocate_2 => PAS_chr2-1_0072_translocate_3  (cytoplasm)

11526. PAS_chr2-1_0093 folding into c
   PAS_chr2-1_0093_peptide => PAS_chr2-1_0093_folding  (cytoplasm)

11527. PAS_chr2-1_0093 Misfolding
   PAS_chr2-1_0093_folding => PAS_chr2-1_0093_misfolding  (cytoplasm)

11528. PAS_chr2-1_0093 Misfolding
   PAS_chr2-1_0093_misfolding => PAS_chr2-1_0093_subunit  (cytoplasm)

11529. r_PAS_chr2-1_0093_subunit_degradation
   574 H2O + 574 ATP + PAS_chr2-1_0093_subunit => 574 H+ + 574 Phosphate + 8 L-Glutamine + 29 L-Glutamate + 574 ADP + 3 L-Methionine + 33 L-Serine + 24 L-Alanine + 22 L-Aspartate + 34 Glycine + 28 L-Asparagine + 13 L-Arginine + 2 L-Tryptophan + 22 L-Phenylalanine + 36 L-Lysine + 18 L-Tyrosine + 25 L-Threonine + L-Cysteine + 40 L-Leucine + 7 L-Histidine + 26 L-Valine + 17 L-Proline + 55 L-Isoleucine  (cytoplasm)

11530. PAS_chr2-1_0101 folding into c
   PAS_chr2-1_0101_peptide => PAS_chr2-1_0101_folding  (cytoplasm)

11531. PAS_chr2-1_0101 Misfolding
   PAS_chr2-1_0101_folding => PAS_chr2-1_0101_misfolding  (cytoplasm)

11532. PAS_chr2-1_0101 Misfolding
   PAS_chr2-1_0101_misfolding => PAS_chr2-1_0101_subunit  (cytoplasm)

11533. r_PAS_chr2-1_0101_subunit_degradation
   452 H2O + 452 ATP + PAS_chr2-1_0101_subunit => 452 H+ + 452 Phosphate + 16 L-Glutamine + 20 L-Glutamate + 452 ADP + 8 L-Methionine + 28 L-Serine + 15 L-Alanine + 30 L-Aspartate + 15 Glycine + 17 L-Asparagine + 13 L-Arginine + 3 L-Tryptophan + 18 L-Phenylalanine + 31 L-Lysine + 11 L-Tyrosine + 20 L-Threonine + 5 L-Cysteine + 37 L-Leucine + 9 L-Histidine + 23 L-Valine + 6 L-Proline + 24 L-Isoleucine  (cytoplasm)

11534. PAS_chr2-1_0103 signal peptide recognition
   PAS_chr2-1_0103_peptide => PAS_chr2-1_0103_translocate_1  (cytoplasm)

11535. PAS_chr2-1_0103 signal peptide recognition
   PAS_chr2-1_0103_translocate_1 => PAS_chr2-1_0103_translocate_2  (cytoplasm)

11536. Biding of PAS_chr2-1_0103-SRPC-SRC to the translocator SEC61C SRCPC and SRC dissociation
   2 H2O + 2 GTP + PAS_chr2-1_0103_translocate_2 => H+ + 2 Phosphate + 2 GDP + PAS_chr2-1_0103_translocate_3  (cytoplasm)

11537. Biding of PAS_chr2-1_0103-SRPC-SRC to the translocator SEC61C alternative SRCPC and SRC dissociation
   2 H2O + 2 GTP + PAS_chr2-1_0103_translocate_2 => H+ + 2 Phosphate + 2 GDP + PAS_chr2-1_0103_translocate_3  (cytoplasm)

11538. PAS_chr2-1_0107 folding into c
   PAS_chr2-1_0107_peptide => PAS_chr2-1_0107_folding  (cytoplasm)

11539. PAS_chr2-1_0107 Misfolding
   PAS_chr2-1_0107_folding => PAS_chr2-1_0107_misfolding  (cytoplasm)

11540. PAS_chr2-1_0107 Misfolding
   PAS_chr2-1_0107_misfolding => PAS_chr2-1_0107_subunit  (cytoplasm)

11541. r_PAS_chr2-1_0107_subunit_degradation
   579 H2O + 579 ATP + PAS_chr2-1_0107_subunit => 579 H+ + 579 Phosphate + 18 L-Glutamine + 34 L-Glutamate + 579 ADP + 8 L-Methionine + 32 L-Serine + 31 L-Alanine + 23 L-Aspartate + 27 Glycine + 20 L-Asparagine + 19 L-Arginine + 7 L-Tryptophan + 32 L-Phenylalanine + 30 L-Lysine + 14 L-Tyrosine + 22 L-Threonine + 8 L-Cysteine + 38 L-Leucine + 11 L-Histidine + 25 L-Valine + 23 L-Proline + 25 L-Isoleucine  (cytoplasm)

11542. PAS_chr2-1_0110 folding into c
   PAS_chr2-1_0110_peptide => PAS_chr2-1_0110_folding  (cytoplasm)

11543. PAS_chr2-1_0110 Misfolding
   PAS_chr2-1_0110_folding => PAS_chr2-1_0110_misfolding  (cytoplasm)

11544. PAS_chr2-1_0110 Misfolding
   PAS_chr2-1_0110_misfolding => PAS_chr2-1_0110_subunit  (cytoplasm)

11545. r_PAS_chr2-1_0110_subunit_degradation
   583 H2O + 583 ATP + PAS_chr2-1_0110_subunit => 583 H+ + 583 Phosphate + 15 L-Glutamine + 38 L-Glutamate + 583 ADP + 13 L-Methionine + 35 L-Serine + 22 L-Alanine + 30 L-Aspartate + 20 Glycine + 19 L-Asparagine + 28 L-Arginine + 7 L-Tryptophan + 12 L-Phenylalanine + 32 L-Lysine + 24 L-Tyrosine + 20 L-Threonine + 5 L-Cysteine + 39 L-Leucine + 7 L-Histidine + 29 L-Valine + 17 L-Proline + 38 L-Isoleucine  (cytoplasm)

11546. PAS_chr2-1_0115 folding into c
   PAS_chr2-1_0115_peptide => PAS_chr2-1_0115_folding  (cytoplasm)

11547. PAS_chr2-1_0115 Misfolding
   PAS_chr2-1_0115_folding => PAS_chr2-1_0115_misfolding  (cytoplasm)

11548. PAS_chr2-1_0115 Misfolding
   PAS_chr2-1_0115_misfolding => PAS_chr2-1_0115_subunit  (cytoplasm)

11549. r_PAS_chr2-1_0115_subunit_degradation
   705 H2O + 705 ATP + PAS_chr2-1_0115_subunit => 705 H+ + 705 Phosphate + 15 L-Glutamine + 29 L-Glutamate + 705 ADP + 8 L-Methionine + 32 L-Serine + 35 L-Alanine + 35 L-Aspartate + 35 Glycine + 19 L-Asparagine + 37 L-Arginine + 9 L-Tryptophan + 32 L-Phenylalanine + 33 L-Lysine + 23 L-Tyrosine + 29 L-Threonine + 7 L-Cysteine + 55 L-Leucine + 13 L-Histidine + 33 L-Valine + 39 L-Proline + 26 L-Isoleucine  (cytoplasm)

11550. PAS_chr2-1_0121 folding into c
   PAS_chr2-1_0121_peptide => PAS_chr2-1_0121_folding  (cytoplasm)

11551. PAS_chr2-1_0121 Misfolding
   PAS_chr2-1_0121_folding => PAS_chr2-1_0121_misfolding  (cytoplasm)

11552. PAS_chr2-1_0121 Misfolding
   PAS_chr2-1_0121_misfolding => PAS_chr2-1_0121_subunit  (cytoplasm)

11553. r_PAS_chr2-1_0121_subunit_degradation
   274 H2O + 274 ATP + PAS_chr2-1_0121_subunit => 274 H+ + 274 Phosphate + 10 L-Glutamine + 20 L-Glutamate + 274 ADP + 4 L-Methionine + 14 L-Serine + 14 L-Alanine + 8 L-Aspartate + 16 Glycine + 11 L-Asparagine + 10 L-Arginine + 2 L-Tryptophan + 4 L-Phenylalanine + 18 L-Lysine + 3 L-Tyrosine + 4 L-Threonine + L-Cysteine + 22 L-Leucine + 6 L-Histidine + 12 L-Valine + 8 L-Proline + 25 L-Isoleucine  (cytoplasm)

11554. PAS_chr2-1_0129_Post_translation_PSTA_sec_RAC_complex
   PAS_chr2-1_0129_peptide => PAS_chr2-1_0129_translocate_1  (cytoplasm)

11555. PAS_chr2-1_0129_Post_translation_PSTA_sec_Ssa1_Ydj1_Snl1_complex
   H2O + ATP + PAS_chr2-1_0129_translocate_1 => H+ + Phosphate + ADP + PAS_chr2-1_0129_translocate_2  (cytoplasm)

11556. PAS_chr2-1_0129_Post_translation_PSTA_sec_SEC61SEC63C_complex
   PAS_chr2-1_0129_translocate_2 => PAS_chr2-1_0129_translocate_3  (cytoplasm)

11557. PAS_chr2-1_0129_OG_EROG_Pmt2p_Pmt5p_Pmt1p_Pmt6p_Pmt4p_complex ER O-glycosylation
   Dolichyl phosphate D-mannose + PAS_chr2-1_0129 => Dolichyl phosphate + PAS_chr2-1_0129_OG_M1  (endoplasmic reticulum)

11558. PAS chr2-1 0129 OG M1 ERAD misfold sec Kar2p complex
   15 ATP + 15 H2O + PAS_chr2-1_0129_OG_M1 => 15 ADP + 15 Phosphate + 15 H+ + PAS_chr2-1_0129_OG_M1_misf  (endoplasmic reticulum)

11559. PAS chr2-1 0129 OG M1 ERAD2B
   PAS_chr2-1_0129_OG_M1_misf => PAS_chr2-1_0129_OG_M1_misf_G1  (endoplasmic reticulum)

11560. PAS_chr2-1_0129_OG_M1_ER no real function3
   PAS_chr2-1_0129_OG_M1_misf_G1 => PAS_chr2-1_0129_OG_M1_misf_G2  (endoplasmic reticulum)

11561. PAS_chr2-1_0129_OG_M1_ER no real function4
   PAS_chr2-1_0129_OG_M1_misf_G2 => PAS_chr2-1_0129_OG_M1_misf_G3  (endoplasmic reticulum)

11562. PAS chr2-1 0129 OG M1 GPImisfoldII
   PAS_chr2-1_0129_OG_M1_misf_G3 => PAS_chr2-1_0129_OG_M1_misf_G4  (endoplasmic reticulum)

11563. PAS_chr2-1_0129_OG_M1_Survaliancecplx formation of misfoled protein_Yos9p_Hrd3p_Hrd1p_Usa1p_Der1p
   PAS_chr2-1_0129_OG_M1_misf_G4 => PAS_chr2-1_0129_OG_M1_misf_G5  (endoplasmic reticulum)

11564. PAS chr2-1 0129 OG M1 cycle accumulation
   PAS_chr2-1_0129_OG_M1_misf => PAS_chr2-1_0129_OG_M1_misf2  (endoplasmic reticulum)

11565. PAS chr2-1 0129 OG M1 cycle accumulation sec acc kar2p complex
   150 ATP + 150 H2O + PAS_chr2-1_0129_OG_M1_misf2 => 150 ADP + 150 Phosphate + 150 H+ + PAS_chr2-1_0129_OG_M1_misfolding_acc  (endoplasmic reticulum)

11566. PAS_chr2-1_0129_OG_M1_COPII_TransM_ERGL1B_sec_Sec12p_Sar1p_Sec23p_Sec24p_Bet1p_Bos1p_complex Pre budding complex forming for soluble proteins
   H2O + GTP + PAS_chr2-1_0129_OG_M1 => Phosphate + H+ + GDP + PAS_chr2-1_0129_OG_M1_COP_coated  (endoplasmic reticulum)

11567. PAS_chr2-1_0129_OG_M1_COPII_TransM_ERGL1B_sec_Sec12p_Sar1p_Shl23p_Lst1p_Bet1p_Bos1p_complex Pre budding complex forming for soluble proteins
   H2O + GTP + PAS_chr2-1_0129_OG_M1 => Phosphate + H+ + GDP + PAS_chr2-1_0129_OG_M1_COP_coated  (endoplasmic reticulum)

11568. PAS_chr2-1_0140_Post_translation_PSTA_sec_RAC_complex
   PAS_chr2-1_0140_peptide => PAS_chr2-1_0140_translocate_1  (cytoplasm)

11569. PAS_chr2-1_0140_Post_translation_PSTA_sec_Ssa1_Ydj1_Snl1_complex
   H2O + ATP + PAS_chr2-1_0140_translocate_1 => H+ + Phosphate + ADP + PAS_chr2-1_0140_translocate_2  (cytoplasm)

11570. PAS_chr2-1_0140_Post_translation_PSTA_sec_SEC61SEC63C_complex
   PAS_chr2-1_0140_translocate_2 => PAS_chr2-1_0140_translocate_3  (cytoplasm)

11571. PAS_chr2-1_0140_OG_EROG_Pmt2p_Pmt5p_Pmt1p_Pmt6p_Pmt4p_complex ER O-glycosylation
   Dolichyl phosphate D-mannose + PAS_chr2-1_0140 => Dolichyl phosphate + PAS_chr2-1_0140_OG_M1  (endoplasmic reticulum)

11572. PAS chr2-1 0140 OG M1 ERAD misfold sec Kar2p complex
   17 ATP + 17 H2O + PAS_chr2-1_0140_OG_M1 => 17 ADP + 17 Phosphate + 17 H+ + PAS_chr2-1_0140_OG_M1_misf  (endoplasmic reticulum)

11573. PAS chr2-1 0140 OG M1 ERAD2B
   PAS_chr2-1_0140_OG_M1_misf => PAS_chr2-1_0140_OG_M1_misf_G1  (endoplasmic reticulum)

11574. PAS_chr2-1_0140_OG_M1_ER no real function3
   PAS_chr2-1_0140_OG_M1_misf_G1 => PAS_chr2-1_0140_OG_M1_misf_G2  (endoplasmic reticulum)

11575. PAS_chr2-1_0140_OG_M1_ER no real function4
   PAS_chr2-1_0140_OG_M1_misf_G2 => PAS_chr2-1_0140_OG_M1_misf_G3  (endoplasmic reticulum)

11576. PAS chr2-1 0140 OG M1 GPImisfoldII
   PAS_chr2-1_0140_OG_M1_misf_G3 => PAS_chr2-1_0140_OG_M1_misf_G4  (endoplasmic reticulum)

11577. PAS chr2-1 0140 OG M1 sec Ubc6p Ubc7p Hrd1p Hrd3p Der1p complex
   PAS_chr2-1_0140_OG_M1_misf_G4 => PAS_chr2-1_0140_OG_M1_misf_G5  (endoplasmic reticulum)

11578. PAS chr2-1 0140 OG M1 ERADM2 sec Ubc6p Ubc7p Doa10p complex
   PAS_chr2-1_0140_OG_M1_misf_G4 => PAS_chr2-1_0140_OG_M1_misf_G5  (endoplasmic reticulum)

11579. PAS chr2-1 0140 OG M1 cycle accumulation
   PAS_chr2-1_0140_OG_M1_misf => PAS_chr2-1_0140_OG_M1_misf2  (endoplasmic reticulum)

11580. PAS chr2-1 0140 OG M1 cycle accumulation sec acc kar2p complex
   170 ATP + 170 H2O + PAS_chr2-1_0140_OG_M1_misf2 => 170 ADP + 170 Phosphate + 170 H+ + PAS_chr2-1_0140_OG_M1_misfolding_acc  (endoplasmic reticulum)

11581. PAS_chr2-1_0140_OG_M1_COPII_TransM_ERGL1B_sec_Sec12p_Sar1p_Sec23p_Sec24p_Bet1p_Bos1p_complex Pre budding complex forming for soluble proteins
   H2O + GTP + PAS_chr2-1_0140_OG_M1 => Phosphate + H+ + GDP + PAS_chr2-1_0140_OG_M1_COP_coated  (endoplasmic reticulum)

11582. PAS_chr2-1_0140_OG_M1_COPII_TransM_ERGL1B_sec_Sec12p_Sar1p_Shl23p_Lst1p_Bet1p_Bos1p_complex Pre budding complex forming for soluble proteins
   H2O + GTP + PAS_chr2-1_0140_OG_M1 => Phosphate + H+ + GDP + PAS_chr2-1_0140_OG_M1_COP_coated  (endoplasmic reticulum)

11583. PAS_chr2-1_0158 folding into c
   PAS_chr2-1_0158_peptide => PAS_chr2-1_0158_folding  (cytoplasm)

11584. PAS_chr2-1_0158 Misfolding
   PAS_chr2-1_0158_folding => PAS_chr2-1_0158_misfolding  (cytoplasm)

11585. PAS_chr2-1_0158 Misfolding
   PAS_chr2-1_0158_misfolding => PAS_chr2-1_0158_subunit  (cytoplasm)

11586. r_PAS_chr2-1_0158_subunit_degradation
   699 H2O + 699 ATP + PAS_chr2-1_0158_subunit => 699 H+ + 699 Phosphate + 21 L-Glutamine + 38 L-Glutamate + 699 ADP + 12 L-Methionine + 40 L-Serine + 29 L-Alanine + 37 L-Aspartate + 31 Glycine + 24 L-Asparagine + 28 L-Arginine + 2 L-Tryptophan + 20 L-Phenylalanine + 35 L-Lysine + 25 L-Tyrosine + 34 L-Threonine + 3 L-Cysteine + 45 L-Leucine + 14 L-Histidine + 39 L-Valine + 28 L-Proline + 34 L-Isoleucine  (cytoplasm)

11587. PAS_chr2-1_0160 folding into c
   PAS_chr2-1_0160_peptide => PAS_chr2-1_0160_folding  (cytoplasm)

11588. PAS_chr2-1_0160 Misfolding
   PAS_chr2-1_0160_folding => PAS_chr2-1_0160_misfolding  (cytoplasm)

11589. PAS_chr2-1_0160 Misfolding
   PAS_chr2-1_0160_misfolding => PAS_chr2-1_0160_subunit  (cytoplasm)

11590. r_PAS_chr2-1_0160_subunit_degradation
   998 H2O + 998 ATP + PAS_chr2-1_0160_subunit => 998 H+ + 998 Phosphate + 27 L-Glutamine + 57 L-Glutamate + 998 ADP + 9 L-Methionine + 54 L-Serine + 69 L-Alanine + 49 L-Aspartate + 41 Glycine + 30 L-Asparagine + 34 L-Arginine + 9 L-Tryptophan + 38 L-Phenylalanine + 63 L-Lysine + 26 L-Tyrosine + 35 L-Threonine + 2 L-Cysteine + 65 L-Leucine + 12 L-Histidine + 70 L-Valine + 36 L-Proline + 43 L-Isoleucine  (cytoplasm)

11591. PAS_chr2-1_0173 folding into c
   PAS_chr2-1_0173_peptide => PAS_chr2-1_0173_folding  (cytoplasm)

11592. PAS_chr2-1_0173 Misfolding
   PAS_chr2-1_0173_folding => PAS_chr2-1_0173_misfolding  (cytoplasm)

11593. PAS_chr2-1_0173 Misfolding
   PAS_chr2-1_0173_misfolding => PAS_chr2-1_0173_subunit  (cytoplasm)

11594. r_PAS_chr2-1_0173_subunit_degradation
   1111 H2O + 1111 ATP + PAS_chr2-1_0173_subunit => 1111 H+ + 1111 Phosphate + 37 L-Glutamine + 63 L-Glutamate + 1111 ADP + 7 L-Methionine + 53 L-Serine + 48 L-Alanine + 50 L-Aspartate + 51 Glycine + 53 L-Asparagine + 35 L-Arginine + 19 L-Tryptophan + 42 L-Phenylalanine + 58 L-Lysine + 33 L-Tyrosine + 44 L-Threonine + 5 L-Cysteine + 80 L-Leucine + 19 L-Histidine + 61 L-Valine + 31 L-Proline + 67 L-Isoleucine  (cytoplasm)

11595. PAS_chr2-1_0178 folding into c
   PAS_chr2-1_0178_peptide => PAS_chr2-1_0178_folding  (cytoplasm)

11596. PAS_chr2-1_0178 Misfolding
   PAS_chr2-1_0178_folding => PAS_chr2-1_0178_misfolding  (cytoplasm)

11597. PAS_chr2-1_0178 Misfolding
   PAS_chr2-1_0178_misfolding => PAS_chr2-1_0178_subunit  (cytoplasm)

11598. r_PAS_chr2-1_0178_subunit_degradation
   1389 H2O + 1389 ATP + PAS_chr2-1_0178_subunit => 1389 H+ + 1389 Phosphate + 33 L-Glutamine + 57 L-Glutamate + 1389 ADP + 20 L-Methionine + 101 L-Serine + 57 L-Alanine + 67 L-Aspartate + 54 Glycine + 69 L-Asparagine + 51 L-Arginine + 9 L-Tryptophan + 53 L-Phenylalanine + 73 L-Lysine + 41 L-Tyrosine + 81 L-Threonine + 10 L-Cysteine + 87 L-Leucine + 24 L-Histidine + 66 L-Valine + 59 L-Proline + 58 L-Isoleucine  (cytoplasm)

11599. PAS_chr2-1_0191 folding into c
   PAS_chr2-1_0191_peptide => PAS_chr2-1_0191_folding  (cytoplasm)

11600. PAS_chr2-1_0191 Misfolding
   PAS_chr2-1_0191_folding => PAS_chr2-1_0191_misfolding  (cytoplasm)

11601. PAS_chr2-1_0191 Misfolding
   PAS_chr2-1_0191_misfolding => PAS_chr2-1_0191_subunit  (cytoplasm)

11602. r_PAS_chr2-1_0191_subunit_degradation
   582 H2O + 582 ATP + PAS_chr2-1_0191_subunit => 582 H+ + 582 Phosphate + 11 L-Glutamine + 21 L-Glutamate + 582 ADP + 8 L-Methionine + 37 L-Serine + 39 L-Alanine + 28 L-Aspartate + 36 Glycine + 26 L-Asparagine + 15 L-Arginine + 2 L-Tryptophan + 15 L-Phenylalanine + 32 L-Lysine + 27 L-Tyrosine + 25 L-Threonine + 4 L-Cysteine + 44 L-Leucine + 5 L-Histidine + 34 L-Valine + 18 L-Proline + 22 L-Isoleucine  (cytoplasm)

11603. PAS_chr2-1_0198 folding into c
   PAS_chr2-1_0198_peptide => PAS_chr2-1_0198_folding  (cytoplasm)

11604. PAS_chr2-1_0198 Misfolding
   PAS_chr2-1_0198_folding => PAS_chr2-1_0198_misfolding  (cytoplasm)

11605. PAS_chr2-1_0198 Misfolding
   PAS_chr2-1_0198_misfolding => PAS_chr2-1_0198_subunit  (cytoplasm)

11606. r_PAS_chr2-1_0198_subunit_degradation
   514 H2O + 514 ATP + PAS_chr2-1_0198_subunit => 514 H+ + 514 Phosphate + 21 L-Glutamine + 27 L-Glutamate + 514 ADP + 3 L-Methionine + 24 L-Serine + 24 L-Alanine + 26 L-Aspartate + 25 Glycine + 10 L-Asparagine + 20 L-Arginine + 6 L-Tryptophan + 21 L-Phenylalanine + 29 L-Lysine + 12 L-Tyrosine + 24 L-Threonine + 2 L-Cysteine + 35 L-Leucine + 12 L-Histidine + 32 L-Valine + 27 L-Proline + 17 L-Isoleucine  (cytoplasm)

11607. PAS_chr2-1_0199_Post_translation_PSTA_sec_RAC_complex
   PAS_chr2-1_0199_peptide => PAS_chr2-1_0199_translocate_1  (cytoplasm)

11608. PAS_chr2-1_0199_Post_translation_PSTA_sec_Ssa1_Ydj1_Snl1_complex
   H2O + ATP + PAS_chr2-1_0199_translocate_1 => H+ + Phosphate + ADP + PAS_chr2-1_0199_translocate_2  (cytoplasm)

11609. PAS_chr2-1_0199_Post_translation_PSTA_sec_SEC61SEC63C_complex
   PAS_chr2-1_0199_translocate_2 => PAS_chr2-1_0199_translocate_3  (cytoplasm)

11610. PAS_chr2-1_0202 folding into c
   PAS_chr2-1_0202_peptide => PAS_chr2-1_0202_folding  (cytoplasm)

11611. PAS_chr2-1_0202 Misfolding
   PAS_chr2-1_0202_folding => PAS_chr2-1_0202_misfolding  (cytoplasm)

11612. PAS_chr2-1_0202 Misfolding
   PAS_chr2-1_0202_misfolding => PAS_chr2-1_0202_subunit  (cytoplasm)

11613. r_PAS_chr2-1_0202_subunit_degradation
   501 H2O + 501 ATP + PAS_chr2-1_0202_subunit => 501 H+ + 501 Phosphate + 12 L-Glutamine + 28 L-Glutamate + 501 ADP + 11 L-Methionine + 42 L-Serine + 9 L-Alanine + 31 L-Aspartate + 15 Glycine + 18 L-Asparagine + 9 L-Arginine + 5 L-Tryptophan + 29 L-Phenylalanine + 28 L-Lysine + 18 L-Tyrosine + 21 L-Threonine + 5 L-Cysteine + 39 L-Leucine + 11 L-Histidine + 19 L-Valine + 15 L-Proline + 22 L-Isoleucine  (cytoplasm)

11614. PAS_chr2-1_0209 folding into c
   PAS_chr2-1_0209_peptide => PAS_chr2-1_0209_folding  (cytoplasm)

11615. PAS_chr2-1_0209 Misfolding
   PAS_chr2-1_0209_folding => PAS_chr2-1_0209_misfolding  (cytoplasm)

11616. PAS_chr2-1_0209 Misfolding
   PAS_chr2-1_0209_misfolding => PAS_chr2-1_0209_subunit  (cytoplasm)

11617. r_PAS_chr2-1_0209_subunit_degradation
   1006 H2O + 1006 ATP + PAS_chr2-1_0209_subunit => 1006 H+ + 1006 Phosphate + 32 L-Glutamine + 47 L-Glutamate + 1006 ADP + 19 L-Methionine + 68 L-Serine + 51 L-Alanine + 46 L-Aspartate + 42 Glycine + 43 L-Asparagine + 34 L-Arginine + 10 L-Tryptophan + 32 L-Phenylalanine + 50 L-Lysine + 35 L-Tyrosine + 34 L-Threonine + 13 L-Cysteine + 90 L-Leucine + 14 L-Histidine + 35 L-Valine + 27 L-Proline + 53 L-Isoleucine  (cytoplasm)

11618. PAS_chr2-1_0212_Post_translation_PSTA_sec_RAC_complex
   PAS_chr2-1_0212_peptide => PAS_chr2-1_0212_translocate_1  (cytoplasm)

11619. PAS_chr2-1_0212_Post_translation_PSTA_sec_Ssa1_Ydj1_Snl1_complex
   H2O + ATP + PAS_chr2-1_0212_translocate_1 => H+ + Phosphate + ADP + PAS_chr2-1_0212_translocate_2  (cytoplasm)

11620. PAS_chr2-1_0212_Post_translation_PSTA_sec_SEC61SEC63C_complex
   PAS_chr2-1_0212_translocate_2 => PAS_chr2-1_0212_translocate_3  (cytoplasm)

11621. PAS_chr2-1_0221 folding into c
   PAS_chr2-1_0221_peptide => PAS_chr2-1_0221_folding  (cytoplasm)

11622. PAS_chr2-1_0221 Misfolding
   PAS_chr2-1_0221_folding => PAS_chr2-1_0221_misfolding  (cytoplasm)

11623. PAS_chr2-1_0221 Misfolding
   PAS_chr2-1_0221_misfolding => PAS_chr2-1_0221_subunit  (cytoplasm)

11624. r_PAS_chr2-1_0221_subunit_degradation
   533 H2O + 533 ATP + PAS_chr2-1_0221_subunit => 533 H+ + 533 Phosphate + 9 L-Glutamine + 28 L-Glutamate + 533 ADP + 8 L-Methionine + 19 L-Serine + 32 L-Alanine + 26 L-Aspartate + 25 Glycine + 22 L-Asparagine + 11 L-Arginine + 7 L-Tryptophan + 23 L-Phenylalanine + 37 L-Lysine + 20 L-Tyrosine + 26 L-Threonine + 6 L-Cysteine + 44 L-Leucine + 8 L-Histidine + 18 L-Valine + 15 L-Proline + 27 L-Isoleucine  (cytoplasm)

11625. PAS_chr2-1_0223 folding into c
   PAS_chr2-1_0223_peptide => PAS_chr2-1_0223_folding  (cytoplasm)

11626. PAS_chr2-1_0223 Misfolding
   PAS_chr2-1_0223_folding => PAS_chr2-1_0223_misfolding  (cytoplasm)

11627. PAS_chr2-1_0223 Misfolding
   PAS_chr2-1_0223_misfolding => PAS_chr2-1_0223_subunit  (cytoplasm)

11628. r_PAS_chr2-1_0223_subunit_degradation
   93 H2O + 93 ATP + PAS_chr2-1_0223_subunit => 93 H+ + 93 Phosphate + L-Glutamine + 6 L-Glutamate + 93 ADP + 3 L-Methionine + 2 L-Serine + 2 L-Alanine + 7 L-Aspartate + 4 Glycine + L-Asparagine + 6 L-Arginine + L-Tryptophan + 3 L-Phenylalanine + 8 L-Lysine + 3 L-Tyrosine + L-Threonine + 4 L-Cysteine + 10 L-Leucine + L-Histidine + 5 L-Valine + 2 L-Proline + 3 L-Isoleucine  (cytoplasm)

11629. PAS_chr2-1_0224 folding into c
   PAS_chr2-1_0224_peptide => PAS_chr2-1_0224_folding  (cytoplasm)

11630. PAS_chr2-1_0224 Misfolding
   PAS_chr2-1_0224_folding => PAS_chr2-1_0224_misfolding  (cytoplasm)

11631. PAS_chr2-1_0224 Misfolding
   PAS_chr2-1_0224_misfolding => PAS_chr2-1_0224_subunit  (cytoplasm)

11632. r_PAS_chr2-1_0224_subunit_degradation
   422 H2O + 422 ATP + PAS_chr2-1_0224_subunit => 422 H+ + 422 Phosphate + 16 L-Glutamine + 18 L-Glutamate + 422 ADP + 6 L-Methionine + 25 L-Serine + 6 L-Alanine + 14 L-Aspartate + 13 Glycine + 25 L-Asparagine + 5 L-Arginine + L-Tryptophan + 16 L-Phenylalanine + 29 L-Lysine + 9 L-Tyrosine + 24 L-Threonine + 3 L-Cysteine + 46 L-Leucine + 9 L-Histidine + 19 L-Valine + 15 L-Proline + 27 L-Isoleucine  (cytoplasm)

11633. PAS_chr2-1_0235_Post_translation_PSTA_sec_RAC_complex
   PAS_chr2-1_0235_peptide => PAS_chr2-1_0235_translocate_1  (cytoplasm)

11634. PAS_chr2-1_0235_Post_translation_PSTA_sec_Ssa1_Ydj1_Snl1_complex
   H2O + ATP + PAS_chr2-1_0235_translocate_1 => H+ + Phosphate + ADP + PAS_chr2-1_0235_translocate_2  (cytoplasm)

11635. PAS_chr2-1_0235_Post_translation_PSTA_sec_SEC61SEC63C_complex
   PAS_chr2-1_0235_translocate_2 => PAS_chr2-1_0235_translocate_3  (cytoplasm)

11636. PAS_chr2-1_0246 folding into c
   PAS_chr2-1_0246_peptide => PAS_chr2-1_0246_folding  (cytoplasm)

11637. PAS_chr2-1_0246 Misfolding
   PAS_chr2-1_0246_folding => PAS_chr2-1_0246_misfolding  (cytoplasm)

11638. PAS_chr2-1_0246 Misfolding
   PAS_chr2-1_0246_misfolding => PAS_chr2-1_0246_subunit  (cytoplasm)

11639. r_PAS_chr2-1_0246_subunit_degradation
   501 H2O + 501 ATP + PAS_chr2-1_0246_subunit => 501 H+ + 501 Phosphate + 16 L-Glutamine + 27 L-Glutamate + 501 ADP + 3 L-Methionine + 26 L-Serine + 22 L-Alanine + 28 L-Aspartate + 14 Glycine + 23 L-Asparagine + 17 L-Arginine + 4 L-Tryptophan + 17 L-Phenylalanine + 28 L-Lysine + 16 L-Tyrosine + 23 L-Threonine + 46 L-Leucine + 7 L-Histidine + 33 L-Valine + 12 L-Proline + 25 L-Isoleucine  (cytoplasm)

11640. PAS_chr2-1_0256_Post_translation_PSTA_sec_RAC_complex
   PAS_chr2-1_0256_peptide => PAS_chr2-1_0256_translocate_1  (cytoplasm)

11641. PAS_chr2-1_0256_Post_translation_PSTA_sec_Ssa1_Ydj1_Snl1_complex
   H2O + ATP + PAS_chr2-1_0256_translocate_1 => H+ + Phosphate + ADP + PAS_chr2-1_0256_translocate_2  (cytoplasm)

11642. PAS_chr2-1_0256_Post_translation_PSTA_sec_SEC61SEC63C_complex
   PAS_chr2-1_0256_translocate_2 => PAS_chr2-1_0256_translocate_3  (cytoplasm)

11643. PAS_chr2-1_0257_Post_translation_PSTA_sec_RAC_complex
   PAS_chr2-1_0257_peptide => PAS_chr2-1_0257_translocate_1  (cytoplasm)

11644. PAS_chr2-1_0257_Post_translation_PSTA_sec_Ssa1_Ydj1_Snl1_complex
   H2O + ATP + PAS_chr2-1_0257_translocate_1 => H+ + Phosphate + ADP + PAS_chr2-1_0257_translocate_2  (cytoplasm)

11645. PAS_chr2-1_0257_Post_translation_PSTA_sec_SEC61SEC63C_complex
   PAS_chr2-1_0257_translocate_2 => PAS_chr2-1_0257_translocate_3  (cytoplasm)

11646. PAS_chr2-1_0263_Post_translation_PSTA_sec_RAC_complex
   PAS_chr2-1_0263_peptide => PAS_chr2-1_0263_translocate_1  (cytoplasm)

11647. PAS_chr2-1_0263_Post_translation_PSTA_sec_Ssa1_Ydj1_Snl1_complex
   H2O + ATP + PAS_chr2-1_0263_translocate_1 => H+ + Phosphate + ADP + PAS_chr2-1_0263_translocate_2  (cytoplasm)

11648. PAS_chr2-1_0263_Post_translation_PSTA_sec_SEC61SEC63C_complex
   PAS_chr2-1_0263_translocate_2 => PAS_chr2-1_0263_translocate_3  (cytoplasm)

11649. PAS_chr2-1_0269 folding into c
   PAS_chr2-1_0269_peptide => PAS_chr2-1_0269_folding  (cytoplasm)

11650. PAS_chr2-1_0269 Misfolding
   PAS_chr2-1_0269_folding => PAS_chr2-1_0269_misfolding  (cytoplasm)

11651. PAS_chr2-1_0269 Misfolding
   PAS_chr2-1_0269_misfolding => PAS_chr2-1_0269_subunit  (cytoplasm)

11652. r_PAS_chr2-1_0269_subunit_degradation
   652 H2O + 652 ATP + PAS_chr2-1_0269_subunit => 652 H+ + 652 Phosphate + 14 L-Glutamine + 30 L-Glutamate + 652 ADP + 8 L-Methionine + 42 L-Serine + 31 L-Alanine + 38 L-Aspartate + 25 Glycine + 25 L-Asparagine + 14 L-Arginine + 4 L-Tryptophan + 26 L-Phenylalanine + 37 L-Lysine + 20 L-Tyrosine + 42 L-Threonine + L-Cysteine + 43 L-Leucine + 8 L-Histidine + 38 L-Valine + 20 L-Proline + 37 L-Isoleucine  (cytoplasm)

11653. PAS_chr2-1_0273 folding into c
   PAS_chr2-1_0273_peptide => PAS_chr2-1_0273_folding  (cytoplasm)

11654. PAS_chr2-1_0273 Misfolding
   PAS_chr2-1_0273_folding => PAS_chr2-1_0273_misfolding  (cytoplasm)

11655. PAS_chr2-1_0273 Misfolding
   PAS_chr2-1_0273_misfolding => PAS_chr2-1_0273_subunit  (cytoplasm)

11656. r_PAS_chr2-1_0273_subunit_degradation
   393 H2O + 393 ATP + PAS_chr2-1_0273_subunit => 393 H+ + 393 Phosphate + 11 L-Glutamine + 19 L-Glutamate + 393 ADP + 7 L-Methionine + 24 L-Serine + 14 L-Alanine + 17 L-Aspartate + 20 Glycine + 18 L-Asparagine + 9 L-Arginine + 2 L-Tryptophan + 17 L-Phenylalanine + 15 L-Lysine + 12 L-Tyrosine + 16 L-Threonine + 5 L-Cysteine + 38 L-Leucine + 9 L-Histidine + 24 L-Valine + 12 L-Proline + 15 L-Isoleucine  (cytoplasm)

11657. PAS_chr2-1_0279_Post_translation_PSTA_sec_RAC_complex
   PAS_chr2-1_0279_peptide => PAS_chr2-1_0279_translocate_1  (cytoplasm)

11658. PAS_chr2-1_0279_Post_translation_PSTA_sec_Ssa1_Ydj1_Snl1_complex
   H2O + ATP + PAS_chr2-1_0279_translocate_1 => H+ + Phosphate + ADP + PAS_chr2-1_0279_translocate_2  (cytoplasm)

11659. PAS_chr2-1_0279_Post_translation_PSTA_sec_SEC61SEC63C_complex
   PAS_chr2-1_0279_translocate_2 => PAS_chr2-1_0279_translocate_3  (cytoplasm)

11660. PAS_chr2-1_0280_Post_translation_PSTA_sec_RAC_complex
   PAS_chr2-1_0280_peptide => PAS_chr2-1_0280_translocate_1  (cytoplasm)

11661. PAS_chr2-1_0280_Post_translation_PSTA_sec_Ssa1_Ydj1_Snl1_complex
   H2O + ATP + PAS_chr2-1_0280_translocate_1 => H+ + Phosphate + ADP + PAS_chr2-1_0280_translocate_2  (cytoplasm)

11662. PAS_chr2-1_0280_Post_translation_PSTA_sec_SEC61SEC63C_complex
   PAS_chr2-1_0280_translocate_2 => PAS_chr2-1_0280_translocate_3  (cytoplasm)

11663. PAS_chr2-1_0280_OG_EROG_Pmt2p_Pmt5p_Pmt1p_Pmt6p_Pmt4p_complex ER O-glycosylation
   Dolichyl phosphate D-mannose + PAS_chr2-1_0280 => Dolichyl phosphate + PAS_chr2-1_0280_OG_M1  (endoplasmic reticulum)

11664. PAS_chr2-1_0280_OG_M1_ERNG_NG_OSTC_complex ER N-glycosylation
   2 (Glc)3(GlcNAc)2(Man)9(PP-Dol)1 + PAS_chr2-1_0280_OG_M1 => 2 Dolichyl phosphate + PAS_chr2-1_0280_OG_M1_G3M9  (endoplasmic reticulum)

11665. PAS_chr2-1_0280_OG_M1_ERNG_FLI_NG_Cwh41p_complex ER Glycan trimming I
   2 H2O + PAS_chr2-1_0280_OG_M1_G3M9 => 2 D-Glucose + PAS_chr2-1_0280_OG_M1_G2M9  (endoplasmic reticulum)

11666. PAS_chr2-1_0280_OG_M1_ERNG_FLII_NG_Rot2p_complex ER Glycan trimming II
   2 H2O + PAS_chr2-1_0280_OG_M1_G2M9 => 2 D-Glucose + PAS_chr2-1_0280_OG_M1_G1M9  (endoplasmic reticulum)

11667. PAS_chr2-1_0280_OG_M1_ERNG_FLIII_NG_Rot2p_complex ER Glycan trimming III
   2 H2O + PAS_chr2-1_0280_OG_M1_G1M9 => 2 D-Glucose + PAS_chr2-1_0280_OG_M1_M9  (endoplasmic reticulum)

11668. PAS_chr2-1_0280_OG_M1_ERNG_FLIV_NG_Mns1p_complex ER demanosylation I
   2 H2O + PAS_chr2-1_0280_OG_M1_M9 => 2 D-Mannose + PAS_chr2-1_0280_OG_M1_M8  (endoplasmic reticulum)

11669. PAS_chr2-1_0280_OG_M1_M8_COPII_TransM_ERGL1B_sec_Sec12p_Sar1p_Sec23p_Sec24p_Bet1p_Bos1p_complex Pre budding complex forming for soluble proteins
   H2O + GTP + PAS_chr2-1_0280_OG_M1_M8 => Phosphate + H+ + GDP + PAS_chr2-1_0280_OG_M1_M8_COP_coated  (endoplasmic reticulum)

11670. PAS_chr2-1_0280_OG_M1_M8_COPII_TransM_ERGL1B_sec_Sec12p_Sar1p_Shl23p_Lst1p_Bet1p_Bos1p_complex Pre budding complex forming for soluble proteins
   H2O + GTP + PAS_chr2-1_0280_OG_M1_M8 => Phosphate + H+ + GDP + PAS_chr2-1_0280_OG_M1_M8_COP_coated  (endoplasmic reticulum)

11671. PAS chr2-1 0280 OG M1 M9 ERAD misfold sec Kar2p complex
   37 ATP + 37 H2O + PAS_chr2-1_0280_OG_M1_M9 => 37 ADP + 37 Phosphate + 37 H+ + PAS_chr2-1_0280_OG_M1_M9_misf  (endoplasmic reticulum)

11672. PAS chr2-1 0280 OG M1 M9 ERAD2B
   PAS_chr2-1_0280_OG_M1_M9_misf => PAS_chr2-1_0280_OG_M1_M9_misf_G1  (endoplasmic reticulum)

11673. PAS_chr2-1_0280_OG_M1_M9_ER demanosylation_s_ERAD3A_sec_Mns1p_complex
   2 H2O + PAS_chr2-1_0280_OG_M1_M9_misf_G1 => 2 D-Mannose + PAS_chr2-1_0280_OG_M1_M9_misf_G2  (endoplasmic reticulum)

11674. PAS_chr2-1_0280_OG_M1_M9_ERNG_FL_NG_Htm1p_Pdi1P complex ER demanosylation
   2 H2O + PAS_chr2-1_0280_OG_M1_M9_misf_G2 => 2 D-Mannose + PAS_chr2-1_0280_OG_M1_M9_misf_G3  (endoplasmic reticulum)